A KEGG organism pathway
Organism: Bradyrhizobium japonicum E109 (Prokaryotes > Bacteria > Alphaproteobacteria > Bradyrhizobium) (part 3 of 10)
Genes are placed on KEGG's reference pathway by orthology. The organism may not use every step.

Reaction sequence 17:
7. 5-O-(1-Carboxyvinyl)-3-phosphoshikimate <=> Chorismate. 5-O-(1-Carboxyvinyl)-3-phosphoshikimate <=> Chorismate + Orthophosphate (R01714, EC 4.2.3.5). Catalysed by chorismate synthase: RN69_34765.

Reaction sequence 18:
1. D-Fructose 6-phosphate <=> D-Glucosamine 6-phosphate. L-Glutamine + D-Fructose 6-phosphate <=> L-Glutamate + D-Glucosamine 6-phosphate (R00768, EC 2.6.1.16). Catalysed by glutamine---fructose-6-phosphate transaminase (isomerizing): RN69_24765, RN69_30640, RN69_39785.
2. D-Glucosamine 6-phosphate <=> alpha-D-Glucosamine 1-phosphate. alpha-D-Glucosamine 1-phosphate <=> D-Glucosamine 6-phosphate (R02060, EC 5.4.2.10). Catalysed by phosphoglucosamine mutase: glmM (RN69_09365).
3. alpha-D-Glucosamine 1-phosphate <=> N-Acetyl-alpha-D-glucosamine 1-phosphate. Acetyl-CoA + alpha-D-Glucosamine 1-phosphate <=> CoA + N-Acetyl-alpha-D-glucosamine 1-phosphate (R05332, EC 2.3.1.157). Catalysed by bifunctional UDP-N-acetylglucosamine pyrophosphorylase / glucosamine-1-phosphate N-acetyltransferase: glmU (RN69_24750).
4. N-Acetyl-alpha-D-glucosamine 1-phosphate <=> UDP-N-acetyl-alpha-D-glucosamine. UTP + N-Acetyl-alpha-D-glucosamine 1-phosphate <=> Diphosphate + UDP-N-acetyl-alpha-D-glucosamine (R00416, EC 2.7.7.23). Catalysed by bifunctional UDP-N-acetylglucosamine pyrophosphorylase / glucosamine-1-phosphate N-acetyltransferase: glmU.
5. UDP-N-acetyl-alpha-D-glucosamine <=> UDP-N-acetyl-3-(1-carboxyvinyl)-D-glucosamine. Phosphoenolpyruvate + UDP-N-acetyl-alpha-D-glucosamine <=> UDP-N-acetyl-3-(1-carboxyvinyl)-D-glucosamine + Orthophosphate (R00660, EC 2.5.1.7). Catalysed by UDP-N-acetylglucosamine 1-carboxyvinyltransferase: RN69_04070.
6. UDP-N-acetyl-3-(1-carboxyvinyl)-D-glucosamine <=> UDP-N-acetylmuramate. UDP-N-acetylmuramate + NAD+ <=> UDP-N-acetyl-3-(1-carboxyvinyl)-D-glucosamine + NADH + H+ (R03191, EC 1.3.1.98). Catalysed by UDP-N-acetylmuramate dehydrogenase: RN69_13805. Alternatively: UDP-N-acetylmuramate + NADP+ <=> UDP-N-acetyl-3-(1-carboxyvinyl)-D-glucosamine + NADPH + H+ (R03192, EC 1.3.1.98). Catalysed by UDP-N-acetylmuramate dehydrogenase: RN69_13805.

Reaction sequence 19:
1. Chorismate <=> Anthranilate. Chorismate + Ammonia <=> Anthranilate + Pyruvate + H2O (R00985, EC 4.1.3.27). Catalysed by anthranilate synthase: RN69_35585. Alternatively: Chorismate + L-Glutamine <=> Anthranilate + Pyruvate + L-Glutamate (R00986, EC 4.1.3.27). Catalysed by anthranilate synthase: RN69_35585.
2. Anthranilate <=> N-(5-Phospho-D-ribosyl)anthranilate. N-(5-Phospho-D-ribosyl)anthranilate + Diphosphate <=> Anthranilate + 5-Phospho-alpha-D-ribose 1-diphosphate (R01073, EC 2.4.2.18). Catalysed by anthranilate phosphoribosyltransferase: RN69_23880, RN69_37885.
3. N-(5-Phospho-D-ribosyl)anthranilate <=> 1-(2-Carboxyphenylamino)-1-deoxy-D-ribulose 5-phosphate (R03509, EC 5.3.1.24). Catalysed by phosphoribosylanthranilate isomerase: RN69_03640.
4. 1-(2-Carboxyphenylamino)-1-deoxy-D-ribulose 5-phosphate <=> Indoleglycerol phosphate. 1-(2-Carboxyphenylamino)-1-deoxy-D-ribulose 5-phosphate <=> Indoleglycerol phosphate + CO2 + H2O (R03508, EC 4.1.1.48). Catalysed by indole-3-glycerol phosphate synthase: RN69_16185, RN69_23875.
5. Indoleglycerol phosphate <=> L-Tryptophan. L-Serine + Indoleglycerol phosphate <=> L-Tryptophan + D-Glyceraldehyde 3-phosphate + H2O (R02722, EC 4.2.1.20). Catalysed by tryptophan synthase alpha chain: trpA (RN69_03650); tryptophan synthase beta chain: RN69_03645.

Reaction sequence 20:
1. L-Glutamate <=> N-Acetyl-L-glutamate. Acetyl-CoA + L-Glutamate <=> CoA + N-Acetyl-L-glutamate (R00259, EC 2.3.1.1). Catalysed by glutamate N-acetyltransferase / amino-acid N-acetyltransferase: RN69_01035.
2. N-Acetyl-L-glutamate <=> N-Acetyl-L-glutamate 5-phosphate. ATP + N-Acetyl-L-glutamate <=> ADP + N-Acetyl-L-glutamate 5-phosphate (R02649, EC 2.7.2.8). Catalysed by acetylglutamate kinase: RN69_05965.
3. N-Acetyl-L-glutamate 5-phosphate <=> N-Acetyl-L-glutamate 5-semialdehyde. N-Acetyl-L-glutamate 5-semialdehyde + Orthophosphate + NADP+ <=> N-Acetyl-L-glutamate 5-phosphate + NADPH + H+ (R03443, EC 1.2.1.38). Catalysed by N-acetyl-gamma-glutamyl-phosphate reductase: argC (RN69_26435), RN69_26440.
4. N-Acetyl-L-glutamate 5-semialdehyde <=> N-Acetylornithine. N-Acetylornithine + 2-Oxoglutarate <=> N-Acetyl-L-glutamate 5-semialdehyde + L-Glutamate (R02283, EC 2.6.1.11). Catalysed by acetylornithine/N-succinyldiaminopimelate aminotransferase: RN69_05510, argD.
5. N-Acetylornithine <=> L-Ornithine. N-Acetylornithine + H2O <=> Acetate + L-Ornithine (R00669, EC 3.5.1.16). Catalysed by acetylornithine deacetylase: RN69_21175, RN69_27365. Alternatively: N-Acetylornithine + L-Glutamate <=> L-Ornithine + N-Acetyl-L-glutamate (R02282, EC 2.3.1.35). Catalysed by glutamate N-acetyltransferase / amino-acid N-acetyltransferase: RN69_01035.

Reaction sequence 21:
1. Acetyl-CoA + Oxaloacetate <=> Citrate. Reaction R00351 (RN69_00925, RN69_00930, gltA), as in step 1 of reaction sequence 3.
2. Citrate <=> cis-Aconitate. Reaction R01325 (RN69_02110), as in step 2 of reaction sequence 3.
3. cis-Aconitate <=> Isocitrate. Reaction R01900 (RN69_02110), as in step 2 of reaction sequence 3.
4. Isocitrate <=> Glyoxylate. Isocitrate <=> Succinate + Glyoxylate (R00479, EC 4.1.3.1). Catalysed by isocitrate/methylisocitrate lyase: RN69_35780.
5. Acetyl-CoA + Glyoxylate <=> (S)-Malate. (S)-Malate + CoA <=> Acetyl-CoA + H2O + Glyoxylate (R00472, EC 2.3.3.9). Catalysed by malate synthase: RN69_40440.
6. (S)-Malate <=> Oxaloacetate. Reaction R00342 (RN69_02060), as in step 10 of reaction sequence 3.

Reaction sequence 22:
1. L-Aspartate <=> 4-Phospho-L-aspartate. Reaction R00480 (RN69_01085, RN69_15590, RN69_34580), as in step 1 of reaction sequence 12.
2. 4-Phospho-L-aspartate <=> L-Aspartate 4-semialdehyde. Reaction R02291 (RN69_02285, RN69_24545), as in step 2 of reaction sequence 12.
3. L-Aspartate 4-semialdehyde <=> L-Homoserine. L-Homoserine + NAD+ <=> L-Aspartate 4-semialdehyde + NADH + H+ (R01773, EC 1.1.1.3). Catalysed by homoserine dehydrogenase: RN69_26405. Alternatively: L-Homoserine + NADP+ <=> L-Aspartate 4-semialdehyde + NADPH + H+ (R01775, EC 1.1.1.3). Catalysed by homoserine dehydrogenase: RN69_26405.
4. L-Homoserine <=> O-Phospho-L-homoserine. ATP + L-Homoserine <=> ADP + O-Phospho-L-homoserine (R01771, EC 2.7.1.39). Catalysed by homoserine kinase type II: RN69_06755.
5. O-Phospho-L-homoserine <=> L-Threonine. O-Phospho-L-homoserine + H2O <=> L-Threonine + Orthophosphate (R01466, EC 4.2.3.1). Catalysed by threonine synthase: RN69_10560, RN69_24065, RN69_41930.

Reaction sequence 23:
1. D-Glucose 1-phosphate <=> ADP-glucose. ATP + D-Glucose 1-phosphate <=> Diphosphate + ADP-glucose (R00948, EC 2.7.7.27). Catalysed by glucose-1-phosphate adenylyltransferase: RN69_14565.
2. ADP-glucose <=> Amylose. ADP-glucose + Amylose <=> ADP + Amylose (R02421, EC 2.4.1.21). Catalysed by starch synthase: RN69_14560, RN69_33940.
3. Amylose <=> Starch (R02110, EC 2.4.1.18). Catalysed by 1,4-alpha-glucan branching enzyme: RN69_12920.
4. Starch <=> Maltodextrin. Starch + n H2O <=> (n+1) Maltodextrin (R11261, EC 3.2.1.68). Catalysed by isoamylase: RN69_12915.
5. Maltodextrin <=> 1-alpha-D-[(1->4)-alpha-D-Glucosyl](n-1)-alpha-D-glucopyranoside (R01824, EC 5.4.99.15). Catalysed by (1->4)-alpha-D-glucan 1-alpha-D-glucosylmutase: RN69_12905.
6. 1-alpha-D-[(1->4)-alpha-D-Glucosyl](n-1)-alpha-D-glucopyranoside <=> alpha,alpha-Trehalose. 1-alpha-D-[(1->4)-alpha-D-Glucosyl](n-1)-alpha-D-glucopyranoside + H2O <=> alpha,alpha-Trehalose + Maltodextrin (R11256, EC 3.2.1.141). Catalysed by maltooligosyltrehalose trehalohydrolase: RN69_12910.

Reaction sequence 24:
1. UDP <=> dUDP. Reaction R02018 (RN69_00030, RN69_26850, RN69_00025), as in step 7 of reaction sequence 14.
2. dUDP <=> dUTP. Reaction R02331 (ndk), as in step 8 of reaction sequence 14.
3. dUTP <=> dUMP. dUTP + H2O <=> dUMP + Diphosphate (R02100, EC 3.6.1.23). Catalysed by dUTP diphosphatase: RN69_03725.
4. dUMP <=> dTMP. dUMP + 5,10-Methylenetetrahydrofolate <=> Dihydrofolate + dTMP (R02101, EC 2.1.1.45). Catalysed by thymidylate synthase: RN69_14265.
5. dTMP <=> dTDP. ATP + dTMP <=> ADP + dTDP (R02094, EC 2.7.4.9). Catalysed by dTMP kinase: RN69_25390.
6. dTDP <=> dTTP. ATP + dTDP <=> ADP + dTTP (R02093, EC 2.7.4.6). Catalysed by nucleoside-diphosphate kinase: ndk.

Reaction sequence 25 (genes listed for only part of it):
1. AMP <=> IMP. Reaction R00181. No gene is listed for this step.
2. IMP <=> Inosine. IMP + H2O <=> Inosine + Orthophosphate (R01126, EC 3.1.3.5). Catalysed by 5'-nucleotidase: RN69_34640; 5'/3'-nucleotidase: RN69_24235.
3. From the substrate of step 1: AMP <=> Adenosine. AMP + H2O <=> Adenosine + Orthophosphate (R00183, EC 3.1.3.5). Catalysed by 5'-nucleotidase: RN69_34640; 5'/3'-nucleotidase: RN69_24235.
4. Adenosine <=> Inosine. Adenosine + H2O <=> Inosine + Ammonia (R01560, EC 3.5.4.4). Catalysed by purine-nucleoside/S-methyl-5'-thioadenosine phosphorylase / adenosine deaminase: RN69_09145.
5. Inosine <=> Hypoxanthine. Inosine + Orthophosphate <=> Hypoxanthine + alpha-D-Ribose 1-phosphate (R01863, EC 2.4.2.1). Catalysed by purine-nucleoside/S-methyl-5'-thioadenosine phosphorylase / adenosine deaminase: RN69_09145.
6. Hypoxanthine <=> Xanthine. Hypoxanthine + NAD+ + H2O <=> Xanthine + NADH + H+ (R01768, EC 1.17.1.4). Catalysed by xanthine dehydrogenase YagR molybdenum-binding subunit: RN69_31890, RN69_37030; xanthine dehydrogenase YagS FAD-binding subunit: RN69_31885, RN69_37035; xanthine dehydrogenase small subunit: RN69_30860; xanthine dehydrogenase YagT iron-sulfur-binding subunit: RN69_31880, RN69_37040.
7. Xanthine <=> Urate. Xanthine + NAD+ + H2O <=> Urate + NADH + H+ (R02103, EC 1.17.1.4). Catalysed by xanthine dehydrogenase YagR molybdenum-binding subunit: RN69_31890, RN69_37030; xanthine dehydrogenase YagS FAD-binding subunit: RN69_31885, RN69_37035; xanthine dehydrogenase small subunit: RN69_30860; xanthine dehydrogenase YagT iron-sulfur-binding subunit: RN69_31880, RN69_37040.

Reaction sequence 26:
1. IMP <=> Xanthosine 5'-phosphate. IMP + NAD+ + H2O <=> Xanthosine 5'-phosphate + NADH + H+ (R01130, EC 1.1.1.205). Catalysed by IMP dehydrogenase: RN69_28405.
2. Xanthosine 5'-phosphate <=> GMP. ATP + Xanthosine 5'-phosphate + Ammonia <=> AMP + Diphosphate + GMP (R01230, EC 6.3.5.2). Catalysed by GMP synthase (glutamine-hydrolysing): RN69_02550, guaA (RN69_28305). Alternatively: ATP + Xanthosine 5'-phosphate + L-Glutamine + H2O <=> AMP + Diphosphate + GMP + L-Glutamate (R01231, EC 6.3.5.2). Catalysed by GMP synthase (glutamine-hydrolysing): RN69_02550, guaA.
3. GMP <=> GDP. ATP + GMP <=> ADP + GDP (R00332, EC 2.7.4.8). Catalysed by guanylate kinase: RN69_27730.
4. GDP <=> GTP. ATP + GDP <=> ADP + GTP (R00330, EC 2.7.4.6). Catalysed by nucleoside-diphosphate kinase: ndk.

Reaction sequence 27:
1. UMP <=> UDP. ATP + UMP <=> ADP + UDP (R00158, EC 2.7.4.22). Catalysed by uridylate kinase: pyrH (RN69_23650).
2. UDP <=> UTP. ATP + UDP <=> ADP + UTP (R00156, EC 2.7.4.6). Catalysed by nucleoside-diphosphate kinase: ndk.
3. UTP <=> CTP. ATP + UTP + Ammonia <=> ADP + Orthophosphate + CTP (R00571, EC 6.3.4.2). Catalysed by CTP synthase: RN69_23905. Alternatively: ATP + UTP + L-Glutamine + H2O <=> ADP + Orthophosphate + CTP + L-Glutamate (R00573, EC 6.3.4.2). Catalysed by CTP synthase: RN69_23905.
4. CTP <=> CDP. ATP + CDP <=> ADP + CTP (R00570, EC 2.7.4.6). Catalysed by nucleoside-diphosphate kinase: ndk.

Reaction sequence 28:
1. L-Valine <=> 3-Methyl-2-oxobutanoic acid. Reaction R01214 (RN69_01190, RN69_09040), as in step 5 of reaction sequence 7.
2. 3-Methyl-2-oxobutanoic acid <=> 2-Dehydropantoate. 5,10-Methylenetetrahydrofolate + 3-Methyl-2-oxobutanoic acid + H2O <=> Tetrahydrofolate + 2-Dehydropantoate (R01226, EC 2.1.2.11). Catalysed by 3-methyl-2-oxobutanoate hydroxymethyltransferase: RN69_27080, RN69_37635.
3. 2-Dehydropantoate <=> (R)-Pantoate. (R)-Pantoate + NADP+ <=> 2-Dehydropantoate + NADPH + H+ (R02472, EC 1.1.1.169). Catalysed by 2-dehydropantoate 2-reductase: RN69_00615, RN69_00705, RN69_02730, RN69_24795, RN69_32070.
4. New starting compound: L-Aspartate <=> beta-Alanine. L-Aspartate <=> beta-Alanine + CO2 (R00489, EC 4.1.1.11). Catalysed by aspartate 1-decarboxylase: RN69_37665.
5. (R)-Pantoate + beta-Alanine <=> Pantothenate. ATP + (R)-Pantoate + beta-Alanine <=> AMP + Diphosphate + Pantothenate (R02473, EC 6.3.2.1). Catalysed by pantoate--beta-alanine ligase: RN69_22080, RN69_37630, RN69_38725.

Reaction sequence 29:
1. Pantothenate <=> D-4'-Phosphopantothenate. ATP + Pantothenate <=> ADP + D-4'-Phosphopantothenate (R03018, EC 2.7.1.33). Catalysed by type I pantothenate kinase: RN69_03065.
2. D-4'-Phosphopantothenate <=> (R)-4'-Phosphopantothenoyl-L-cysteine. CTP + D-4'-Phosphopantothenate + L-Cysteine <=> CMP + Diphosphate + (R)-4'-Phosphopantothenoyl-L-cysteine (R04231, EC 6.3.2.5). Catalysed by phosphopantothenoylcysteine decarboxylase / phosphopantothenate---cysteine ligase: RN69_03730.
3. (R)-4'-Phosphopantothenoyl-L-cysteine <=> Pantetheine 4'-phosphate. (R)-4'-Phosphopantothenoyl-L-cysteine <=> Pantetheine 4'-phosphate + CO2 (R03269, EC 4.1.1.36). Catalysed by phosphopantothenoylcysteine decarboxylase / phosphopantothenate---cysteine ligase: RN69_03730.
4. Pantetheine 4'-phosphate <=> Dephospho-CoA. ATP + Pantetheine 4'-phosphate <=> Diphosphate + Dephospho-CoA (R03035, EC 2.7.7.3). Catalysed by pantetheine-phosphate adenylyltransferase: RN69_24510.
5. Dephospho-CoA <=> CoA. ATP + Dephospho-CoA <=> ADP + CoA (R00130, EC 2.7.1.24). Catalysed by dephospho-CoA kinase: RN69_02980.

Reaction sequence 30:
1. Pimeloyl-[acyl-carrier protein] <=> 8-Amino-7-oxononanoate. Pimeloyl-[acyl-carrier protein] + L-Alanine <=> 8-Amino-7-oxononanoate + Acyl-carrier protein + CO2 (R10124, EC 2.3.1.47). Catalysed by 8-amino-7-oxononanoate synthase: RN69_37660.
2. New starting compound: Pimeloyl-CoA <=> 8-Amino-7-oxononanoate. Pimeloyl-CoA + L-Alanine <=> 8-Amino-7-oxononanoate + CoA + CO2 (R03210, EC 2.3.1.47). Catalysed by 8-amino-7-oxononanoate synthase: RN69_37660.
3. 8-Amino-7-oxononanoate <=> 7,8-Diaminononanoate. S-Adenosyl-L-methionine + 8-Amino-7-oxononanoate <=> S-Adenosyl-4-methylthio-2-oxobutanoate + 7,8-Diaminononanoate (R03231, EC 2.6.1.62). Catalysed by adenosylmethionine---8-amino-7-oxononanoate aminotransferase: RN69_37650.
4. 7,8-Diaminononanoate <=> Dethiobiotin. ATP + 7,8-Diaminononanoate + CO2 <=> ADP + Orthophosphate + Dethiobiotin (R03182, EC 6.3.3.3). Catalysed by dethiobiotin synthetase: RN69_37655.
5. Dethiobiotin <=> Biotin. Dethiobiotin + Sulfur donor + 2 S-Adenosyl-L-methionine + 2 e- + 2 H+ <=> Biotin + 2 L-Methionine + 2 5'-Deoxyadenosine (R01078, EC 2.8.1.6). Catalysed by biotin synthase: RN69_32015, RN69_37670.

Reaction sequence 31:
1. D-Galactonate <=> 2-Dehydro-3-deoxy-D-galactonate. D-Galactonate <=> 2-Dehydro-3-deoxy-D-galactonate + H2O (R03033, EC 4.2.1.6). Catalysed by galactonate dehydratase: RN69_21865.
2. 2-Dehydro-3-deoxy-D-galactonate <=> 2-Dehydro-3-deoxy-6-phospho-D-galactonate. ATP + 2-Dehydro-3-deoxy-D-galactonate <=> ADP + 2-Dehydro-3-deoxy-6-phospho-D-galactonate (R03387, EC 2.7.1.58). Catalysed by 2-dehydro-3-deoxygalactonokinase: RN69_10275.
3. 2-Dehydro-3-deoxy-6-phospho-D-galactonate <=> D-Glyceraldehyde 3-phosphate. 2-Dehydro-3-deoxy-6-phospho-D-galactonate <=> Pyruvate + D-Glyceraldehyde 3-phosphate (R01064, EC 4.1.2.21). Catalysed by 2-dehydro-3-deoxyphosphogalactonate aldolase: RN69_10280.
4. D-Glyceraldehyde 3-phosphate <=> 3-Phospho-D-glyceroyl phosphate. Reaction R01061 (gapA), as in step 3 of reaction sequence 4.
5. 3-Phospho-D-glyceroyl phosphate <=> 3-Phospho-D-glycerate. Reaction R01512 (pgk), as in step 2 of reaction sequence 4.

Reaction sequence 32:
1. GTP <=> (8S)-3',8-Cyclo-7,8-dihydroguanosine 5'-triphosphate. GTP + S-Adenosyl-L-methionine + Reduced acceptor <=> (8S)-3',8-Cyclo-7,8-dihydroguanosine 5'-triphosphate + 5'-Deoxyadenosine + L-Methionine + Acceptor (R09394, EC 4.1.99.22). Catalysed by GTP 3',8-cyclase: RN69_29685.
2. (8S)-3',8-Cyclo-7,8-dihydroguanosine 5'-triphosphate <=> Precursor Z. (8S)-3',8-Cyclo-7,8-dihydroguanosine 5'-triphosphate + H2O <=> Precursor Z + Diphosphate (R11372, EC 4.6.1.17). Catalysed by cyclic pyranopterin monophosphate synthase: moaC (RN69_23870).
3. Precursor Z <=> Molybdopterin. Precursor Z + 2 Thiocarboxy-[sulfur-carrier protein] <=> Molybdopterin + 2 Sulfur-carrier protein (R09395, EC 2.8.1.12). Catalysed by molybdopterin synthase catalytic subunit: RN69_08970.
4. Molybdopterin <=> Adenylated molybdopterin. ATP + Molybdopterin <=> Diphosphate + Adenylated molybdopterin (R09726, EC 2.7.7.75). Catalysed by molybdopterin adenylyltransferase: RN69_35460.
5. Adenylated molybdopterin <=> Molybdoenzyme molybdenum cofactor. Adenylated molybdopterin + Molybdate <=> Molybdoenzyme molybdenum cofactor + AMP + H2O (R09735, EC 2.10.1.1). Catalysed by molybdopterin molybdotransferase: RN69_23820, RN69_36520, RN69_36545, RN69_36550.

Reaction sequence 33:
1. IMP <=> N6-(1,2-Dicarboxyethyl)-AMP. GTP + IMP + L-Aspartate <=> GDP + Orthophosphate + N6-(1,2-Dicarboxyethyl)-AMP (R01135, EC 6.3.4.4). Catalysed by adenylosuccinate synthase: RN69_11515.
2. N6-(1,2-Dicarboxyethyl)-AMP <=> AMP. N6-(1,2-Dicarboxyethyl)-AMP <=> Fumarate + AMP (R01083, EC 4.3.2.2). Catalysed by adenylosuccinate lyase: RN69_19605.
3. AMP <=> ADP. ATP + AMP <=> 2 ADP (R00127, EC 2.7.4.3). Catalysed by adenylate kinase: RN69_21395.
4. ADP <=> ATP. ATP + NDP <=> ADP + Nucleoside triphosphate (R00331, EC 2.7.4.6). Catalysed by nucleoside-diphosphate kinase: ndk.

Reaction sequence 34:
1. Sulfate <=> Adenylyl sulfate. ATP + Sulfate <=> Diphosphate + Adenylyl sulfate (R00529, EC 2.7.7.4). Catalysed by bifunctional enzyme CysN/CysC: RN69_40435; sulfate adenylyltransferase subunit 2: RN69_40430.
2. Adenylyl sulfate <=> 3'-Phosphoadenylyl sulfate. ATP + Adenylyl sulfate <=> ADP + 3'-Phosphoadenylyl sulfate (R00509, EC 2.7.1.25). Catalysed by bifunctional enzyme CysN/CysC: RN69_40435.
3. 3'-Phosphoadenylyl sulfate <=> Sulfite. Thioredoxin + 3'-Phosphoadenylyl sulfate <=> Thioredoxin disulfide + Sulfite + Adenosine 3',5'-bisphosphate (R02021, EC 1.8.4.8). Catalysed by phosphoadenosine phosphosulfate reductase: RN69_40405.
4. Sulfite <=> Hydrogen sulfide. Hydrogen sulfide + 3 NADP+ + 3 H2O <=> Sulfite + 3 NADPH + 3 H+ (R00858, EC 1.8.1.2). Catalysed by sulfite reductase (NADPH) flavoprotein alpha-component: RN69_24925; sulfite reductase (NADPH) hemoprotein beta-component: RN69_40415.

Reaction sequence 35:
1. Glycine + Lipoylprotein <=> [Protein]-S8-aminomethyldihydrolipoyllysine + CO2 (R03425, EC 1.4.4.2). Catalysed by glycine cleavage system P protein (glycine dehydrogenase): RN69_19330.
2. [Protein]-S8-aminomethyldihydrolipoyllysine + Tetrahydrofolate <=> Dihydrolipoylprotein + 5,10-Methylenetetrahydrofolate + Ammonia (R04125, EC 2.1.2.10). Catalysed by glycine cleavage system T protein (aminomethyltransferase): gcvT (RN69_19340).
3. Dihydrolipoylprotein <=> Lipoylprotein. Dihydrolipoylprotein + NAD+ <=> Lipoylprotein + NADH + H+ (R03815, EC 1.8.1.4). Catalysed by dihydrolipoyl dehydrogenase: RN69_02025, RN69_24060.
4. From the substrate of step 2: Glycine + Tetrahydrofolate <=> Ammonia + 5,10-Methylenetetrahydrofolate. Glycine + Tetrahydrofolate + NAD+ <=> 5,10-Methylenetetrahydrofolate + Ammonia + CO2 + NADH + H+ (R01221, EC 1.4.1.27). Catalysed by glycine cleavage system P protein (glycine dehydrogenase): RN69_19330; dihydrolipoyl dehydrogenase: RN69_02025, RN69_24060; glycine cleavage system T protein (aminomethyltransferase): gcvT; glycine cleavage system H protein: RN69_19335.

Reaction sequence 36:
1. 3-Methyl-2-oxobutanoic acid + Acetyl-CoA <=> alpha-Isopropylmalate. alpha-Isopropylmalate + CoA <=> Acetyl-CoA + 3-Methyl-2-oxobutanoic acid + H2O (R01213, EC 2.3.3.13). Catalysed by 2-isopropylmalate synthase: RN69_14725, RN69_29405.
2. alpha-Isopropylmalate => (2R,3S)-3-Isopropylmalate. alpha-Isopropylmalate <=> 2-Isopropylmaleate + H2O (R03968, EC 4.2.1.33). Catalysed by 3-isopropylmalate/(R)-2-methylmalate dehydratase large subunit: RN69_01805, RN69_02210, RN69_19070; 3-isopropylmalate/(R)-2-methylmalate dehydratase small subunit: RN69_01800, RN69_02255, RN69_19065. Then: (2R,3S)-3-Isopropylmalate <=> 2-Isopropylmaleate + H2O (R04001, EC 4.2.1.33). Catalysed by 3-isopropylmalate/(R)-2-methylmalate dehydratase large subunit: RN69_01805, RN69_02210, RN69_19070; 3-isopropylmalate/(R)-2-methylmalate dehydratase small subunit: RN69_01800, RN69_02255, RN69_19065.
3. (2R,3S)-3-Isopropylmalate <=> 4-Methyl-2-oxopentanoate. (2R,3S)-3-Isopropylmalate + NAD+ <=> (2S)-2-Isopropyl-3-oxosuccinate + NADH + H+ (R04426, EC 1.1.1.85). Catalysed by 3-isopropylmalate dehydrogenase: RN69_01795, RN69_02305, RN69_33900, RN69_34130. Then: 4-Methyl-2-oxopentanoate + CO2 <=> (2S)-2-Isopropyl-3-oxosuccinate (R01652). Non-enzymatic.

Reaction sequence 37 (genes listed for only part of it):
1. Acetyl-CoA <=> Malonyl-CoA. ATP + Acetyl-CoA + HCO3- <=> ADP + Orthophosphate + Malonyl-CoA (R00742, EC 6.4.1.2). Catalysed by acetyl-CoA carboxylase, biotin carboxylase subunit: RN69_26755; acetyl-CoA carboxylase carboxyl transferase subunit alpha: RN69_00975; acetyl-CoA carboxylase carboxyl transferase subunit beta: RN69_03655; acetyl-CoA carboxylase biotin carboxyl carrier protein: RN69_26750.
2. Malonyl-CoA <=> Malonyl-[acyl-carrier protein]. Malonyl-CoA + Acyl-carrier protein <=> CoA + Malonyl-[acyl-carrier protein] (R01626, EC 2.3.1.39). Catalysed by [acyl-carrier-protein] S-malonyltransferase: RN69_27760, RN69_30395.
3. From the substrate of step 1: Acetyl-CoA <=> Acetyl-[acyl-carrier protein]. Reaction R01624. No gene is listed for this step.
4. Acetyl-[acyl-carrier protein] + Malonyl-[acyl-carrier protein] <=> Acetoacetyl-[acp]. Reaction R04355 (RN69_03805, RN69_27745, RN69_29315, RN69_29320, RN69_35365), as in step 1 of reaction sequence 1.
  Alternative to steps 3-4: Acetyl-CoA + Malonyl-[acyl-carrier protein] <=> Acetoacetyl-[acp]. Acetyl-CoA + Malonyl-[acyl-carrier protein] <=> Acetoacetyl-[acp] + CoA + CO2 (R10707, EC 2.3.1.180). Catalysed by 3-oxoacyl-[acyl-carrier-protein] synthase III: RN69_22760.

Reaction sequence 38:
1. Octanoyl-[acp] <=> [Lipoyl-carrier protein E2]-N6-octanoyl-L-lysine. Octanoyl-[acp] + Lipoyl-carrier protein E2 <=> [Lipoyl-carrier protein E2]-N6-octanoyl-L-lysine + Acyl-carrier protein (R12427, EC 2.3.1.181). Catalysed by lipoyl(octanoyl) transferase: RN69_21960.
2. [Lipoyl-carrier protein E2]-N6-octanoyl-L-lysine <=> Enzyme N6-(dihydrolipoyl)lysine. [Lipoyl-carrier protein E2]-N6-octanoyl-L-lysine + [Fe-S] cluster scaffold protein carrying a [4Fe-4S]2+ cluster + 2 S-Adenosyl-L-methionine + 2 Reduced [2Fe-2S] ferredoxin + 8 H+ <=> Enzyme N6-(dihydrolipoyl)lysine + [Fe-S] cluster scaffold protein + 2 Hydrogen sulfide + 4 Fe2+ + 2 L-Methionine + 2 5'-Deoxyadenosine + 2 Oxidized [2Fe-2S] ferredoxin (R12423, EC 2.8.1.8). Catalysed by lipoyl synthase: RN69_25665.
3. From the substrate of step 1: Octanoyl-[acp] <=> [Glycine cleavage system H]-N6-octanoyl-L-lysine. Octanoyl-[acp] + Glycine cleavage system H <=> [Glycine cleavage system H]-N6-octanoyl-L-lysine + Acyl-carrier protein (R12428, EC 2.3.1.181). Catalysed by lipoyl(octanoyl) transferase: RN69_21960.
4. [Glycine cleavage system H]-N6-octanoyl-L-lysine <=> Dihydrolipoylprotein. [Glycine cleavage system H]-N6-octanoyl-L-lysine + [Fe-S] cluster scaffold protein carrying a [4Fe-4S]2+ cluster + 2 S-Adenosyl-L-methionine + 2 Reduced [2Fe-2S] ferredoxin + 8 H+ <=> Dihydrolipoylprotein + [Fe-S] cluster scaffold protein + 2 Hydrogen sulfide + 4 Fe2+ + 2 L-Methionine + 2 5'-Deoxyadenosine + 2 Oxidized [2Fe-2S] ferredoxin (R12424, EC 2.8.1.8). Catalysed by lipoyl synthase: RN69_25665.

Reaction sequence 39:
1. GMP <=> Guanosine. GMP + H2O <=> Guanosine + Orthophosphate (R01227, EC 3.1.3.5). Catalysed by 5'-nucleotidase: RN69_34640; 5'/3'-nucleotidase: RN69_24235.
2. Guanosine <=> Guanine. Guanosine + Orthophosphate <=> Guanine + alpha-D-Ribose 1-phosphate (R02147, EC 2.4.2.1). Catalysed by purine-nucleoside/S-methyl-5'-thioadenosine phosphorylase / adenosine deaminase: RN69_09145.
3. Guanine <=> Xanthine. Guanine + H2O <=> Xanthine + Ammonia (R01676, EC 3.5.4.3). Catalysed by guanine deaminase: RN69_28885.
4. Xanthine <=> Urate. Reaction R02103 (RN69_31890, RN69_37030, RN69_31885, RN69_37035, RN69_30860, RN69_31880, RN69_37040), as in step 7 of reaction sequence 25.

Reaction sequence 40:
1. 3-Phospho-D-glycerate <=> 3-Phosphonooxypyruvate. 3-Phospho-D-glycerate + NAD+ <=> 3-Phosphonooxypyruvate + NADH + H+ (R01513, EC 1.1.1.95). Catalysed by D-3-phosphoglycerate dehydrogenase / 2-oxoglutarate reductase: RN69_06165, RN69_09405, RN69_11485, RN69_12640, RN69_14100, RN69_24985, RN69_31925, RN69_33215.
2. 3-Phosphonooxypyruvate <=> O-Phospho-L-serine. O-Phospho-L-serine + 2-Oxoglutarate <=> 3-Phosphonooxypyruvate + L-Glutamate (R04173, EC 2.6.1.52). Catalysed by phosphoserine aminotransferase: RN69_09400.
3. O-Phospho-L-serine <=> L-Serine. O-Phospho-L-serine + H2O <=> L-Serine + Orthophosphate (R00582, EC 3.1.3.3). Catalysed by phosphoserine phosphatase: RN69_14300.

Reaction sequence 41:
1. L-Glutamate <=> L-Glutamyl 5-phosphate. ATP + L-Glutamate <=> ADP + L-Glutamyl 5-phosphate (R00239, EC 2.7.2.11). Catalysed by glutamate 5-kinase: RN69_01900.
2. L-Glutamyl 5-phosphate <=> L-Glutamate 5-semialdehyde. L-Glutamate 5-semialdehyde + Orthophosphate + NADP+ <=> L-Glutamyl 5-phosphate + NADPH + H+ (R03313, EC 1.2.1.41). Catalysed by glutamate-5-semialdehyde dehydrogenase: proA (RN69_01905).
3. L-Glutamate 5-semialdehyde <=> (S)-1-Pyrroline-5-carboxylate. L-Glutamate 5-semialdehyde <=> (S)-1-Pyrroline-5-carboxylate + H2O (R03314). Non-enzymatic.
4. (S)-1-Pyrroline-5-carboxylate <=> L-Proline. L-Proline + NADP+ <=> (S)-1-Pyrroline-5-carboxylate + NADPH + H+ (R01251, EC 1.5.1.2). Catalysed by pyrroline-5-carboxylate reductase: RN69_09065.

Reaction sequence 42:
1. Propanoyl-CoA <=> (S)-Methylmalonyl-CoA. ATP + Propanoyl-CoA + HCO3- <=> ADP + Orthophosphate + (S)-Methylmalonyl-CoA (R01859, EC 6.4.1.3). Catalysed by propionyl-CoA carboxylase alpha subunit: RN69_21905; propionyl-CoA carboxylase beta subunit: RN69_21510.
2. (S)-Methylmalonyl-CoA <=> (R)-Methylmalonyl-CoA. (R)-Methylmalonyl-CoA <=> (S)-Methylmalonyl-CoA (R02765, EC 5.1.99.1). Catalysed by methylmalonyl-CoA/ethylmalonyl-CoA epimerase: RN69_23335.
3. (R)-Methylmalonyl-CoA <=> Succinyl-CoA (R00833, EC 5.4.99.2). Catalysed by methylmalonyl-CoA mutase: RN69_32530, RN69_32540.

Reaction sequence 43:
1. alpha-D-Glucose <=> alpha-D-Glucose 6-phosphate. Reaction R01786 (RN69_25025), as in step 1 of reaction sequence 11.
2. alpha-D-Glucose 6-phosphate <=> D-Glucose 1-phosphate. D-Glucose 1-phosphate <=> alpha-D-Glucose 6-phosphate (R00959, EC 5.4.2.2). Catalysed by phosphoglucomutase: RN69_36115; phosphomannomutase / phosphoglucomutase: RN69_05815.
3. D-Glucose 1-phosphate <=> UDP-glucose. UTP + D-Glucose 1-phosphate <=> Diphosphate + UDP-glucose (R00289, EC 2.7.7.9). Catalysed by UTP--glucose-1-phosphate uridylyltransferase: RN69_40315.

Reaction sequence 44:
1. Pyruvate + Thiamin diphosphate => 2-(alpha-Hydroxyethyl)thiamine diphosphate. Pyruvate + Thiamin diphosphate <=> 2-(alpha-Hydroxyethyl)thiamine diphosphate + CO2 (R00014, EC 1.2.4.1, 2.2.1.6). Catalysed by pyruvate dehydrogenase E1 component subunit alpha: RN69_24030; pyruvate dehydrogenase E1 component subunit beta: RN69_24035; pyruvate dehydrogenase E1 component: RN69_33710; acetolactate synthase I/II/III large subunit: RN69_10585, RN69_12655, RN69_14310, RN69_28080, RN69_32985; acetolactate synthase I/III small subunit: RN69_14320.
2. 2-(alpha-Hydroxyethyl)thiamine diphosphate + Enzyme N6-(lipoyl)lysine <=> [Dihydrolipoyllysine-residue acetyltransferase] S-acetyldihydrolipoyllysine + Thiamin diphosphate (R03270, EC 1.2.4.1). Catalysed by pyruvate dehydrogenase E1 component subunit alpha: RN69_24030; pyruvate dehydrogenase E1 component subunit beta: RN69_24035; pyruvate dehydrogenase E1 component: RN69_33710.
3. [Dihydrolipoyllysine-residue acetyltransferase] S-acetyldihydrolipoyllysine => Acetyl-CoA + Enzyme N6-(dihydrolipoyl)lysine. Acetyl-CoA + Enzyme N6-(dihydrolipoyl)lysine <=> CoA + [Dihydrolipoyllysine-residue acetyltransferase] S-acetyldihydrolipoyllysine (R02569, EC 2.3.1.12). Catalysed by pyruvate dehydrogenase E2 component (dihydrolipoyllysine-residue acetyltransferase): RN69_24050.
  Alternative to steps 1-3: Pyruvate <=> Acetyl-CoA. Pyruvate + CoA + NAD+ <=> Acetyl-CoA + CO2 + NADH + H+ (R00209, EC 1.2.1.104). Catalysed by pyruvate dehydrogenase E1 component subunit alpha: RN69_24030; pyruvate dehydrogenase E1 component subunit beta: RN69_24035; pyruvate dehydrogenase E1 component: RN69_33710; dihydrolipoyl dehydrogenase: RN69_02025, RN69_24060; pyruvate dehydrogenase E2 component (dihydrolipoyllysine-residue acetyltransferase): RN69_24050. Alternatively: 2 Reduced ferredoxin + Acetyl-CoA + CO2 + 2 H+ <=> 2 Oxidized ferredoxin + Pyruvate + CoA (R01196, EC 1.2.7.11). Catalysed by 2-oxoglutarate/2-oxoacid ferredoxin oxidoreductase subunit alpha: RN69_13055; 2-oxoglutarate/2-oxoacid ferredoxin oxidoreductase subunit beta: RN69_13050.
4. Enzyme N6-(dihydrolipoyl)lysine <=> Enzyme N6-(lipoyl)lysine. Reaction R07618 (RN69_02025, RN69_24060), as in step 6 of reaction sequence 3.

This pathway is Metabolic pathways - Bradyrhizobium japonicum E109.
KEGG pathway bjp01100
